One subsystem of model (cdalldorf/coralme), a genome-scale metabolic model of Pseudomonas aeruginosa PAO1: 4 reactions and 5 genes.
The model file names no subsystems; reactions are grouped by the subsystem or pathway that their identifiers have in BiGG, VMH, KEGG or MetaCyc, so a group may be only a fragment of its pathway.

- 2 H+ + NADH + O2 + Precorrin 3 A → H2O + NAD+ + Precorrin 3B in the cytosol. Precorrin 3A + Oxygen <=> Precorrin 3B (NAD) (EC 1.14.13.83), encoded by PA2906.
- 2 ATP + 2 L-Glutamine + H2O + Hydrogenobyrinate → 2 ADP + 2 L-Glutamate + 2 H+ + Hydrogenobyrinate a,c diamide + Diphosphate in the cytosol. Hydrogenobyrinic acid a c diamide synthase  glutamine hydrolysing (EC 6.3.5.11, 6.3.5.9), encoded by cobB.
- ATP + Co2+ + H2O + Hydrogenobyrinate a,c diamide → ADP + Cob(II)yrinate a,c diamide + 2 H+ + Phosphate in the cytosol. Cobaltochelatase (EC 6.6.1.2), encoded by cobN or PA1923.
- Reduced FMN + H2O + O2 → 5,6-Dimethylbenzimidazole + 1,2-Dioxopropanoic acid + D-Erythrose 4-phosphate + Urea in the cytosol. Cobalamin biosynthesis (EC 1.13.11.79), encoded by PA1274.

Subsystem: Cofactor and Prosthetic Group Biosynthesis, Porphyrin and Chlorophyll Metabolism